One subsystem of AGORA 1.03 Bacteroides graminisolvens DSM 19988, a genome-scale metabolic model of Bacteroides graminisolvens DSM 19988: 19 reactions and 20 genes.

reaction | equation | compartment | EC | gene rule | PMID
aspartate kinase, irreversible | L-aspartate(1-) + ATP => 4-Phospho-L-aspartate + ADP | cytosol | - | (g.207058.CDS.1796 or g.207058.CDS.886) or g.207058.CDS.139 | -
aspartate-semialdehyde dehydrogenase | L-Aspartate 4-semialdehyde + Nicotinamide adenine dinucleotide phosphate + hydrogenphosphate <=> 4-Phospho-L-aspartate + proton + Nicotinamide adenine dinucleotide phosphate - reduced | cytosol | 1.2.1.11 | g.207058.CDS.91 or g.207058.CDS.91 | -
choline dehydrogenase | Choline + Nicotinamide adenine dinucleotide => betaine aldehyde + proton + Nicotinamide adenine dinucleotide - reduced | cytosol | 1.1.1, 1.1.1.1 | g.207058.CDS.1832 | -
glycerate dehydrogenase | proton + 3-hydroxypyruvate + Nicotinamide adenine dinucleotide - reduced <=> D-glycerate + Nicotinamide adenine dinucleotide | cytosol | - | g.207058.CDS.3129 or g.207058.CDS.3129 or g.207058.CDS.3129 | -
Glycerate dehydrogenase (NADP) | proton + 3-hydroxypyruvate + Nicotinamide adenine dinucleotide phosphate - reduced <=> D-glycerate + Nicotinamide adenine dinucleotide phosphate | cytosol | - | g.207058.CDS.3129 or g.207058.CDS.3129 | -
homoserine dehydrogenase (NADH) | L-homoserine + Nicotinamide adenine dinucleotide <=> L-Aspartate 4-semialdehyde + proton + Nicotinamide adenine dinucleotide - reduced | cytosol | - | g.207058.CDS.886 or g.207058.CDS.886 | -
homoserine dehydrogenase (NADPH) | L-homoserine + Nicotinamide adenine dinucleotide phosphate <=> L-Aspartate 4-semialdehyde + proton + Nicotinamide adenine dinucleotide phosphate - reduced | cytosol | 1.1.1.3 | g.207058.CDS.886 or g.207058.CDS.886 | -
3-Phospho-D-glycerateNAD+ 2-oxidoreductase | 3-Phospho-D-glycerate + Nicotinamide adenine dinucleotide <=> 3-phosphonatooxypyruvate(3-) + proton + Nicotinamide adenine dinucleotide - reduced | cytosol | - | g.207058.CDS.1968 or g.207058.CDS.1651 | -
Phosphoserine Transaminase | 3-phosphonatooxypyruvate(3-) + L-glutamate(1-) => 2-Oxoglutarate + O-Phospho-L-serine | cytosol | 2.6.1.52 | g.207058.CDS.1571 | -
Phosphoserine Phosphatase (L-Serine) | Water + O-Phospho-L-serine => hydrogenphosphate + L-serine | cytosol | 3.1.3.3 | g.207058.CDS.1031 | -
Glycine Hydroxymethyltransferase, Reversible | L-serine + 5,6,7,8-Tetrahydrofolate <=> Glycine + Water + 5,10-Methylenetetrahydrofolate | cytosol | 2.1.2.1 | g.207058.CDS.1715 | -
glycine-cleavage complex | Glycine + proton + Lipoylprotein => S-Aminomethyldihydrolipoylprotein + carbon dioxide | cytosol | 1.4.4.2 | g.207058.CDS.1505 | -
glycine cleavage complex | S-Aminomethyldihydrolipoylprotein + 5,6,7,8-Tetrahydrofolate => Dihydrolipolprotein + 5,10-Methylenetetrahydrofolate + Ammonium | cytosol | 2.1.2.10 | (g.207058.CDS.2471 and g.207058.CDS.2110) or g.207058.CDS.540 | -
glycine-cleavage complex | Dihydrolipolprotein + Nicotinamide adenine dinucleotide => proton + Lipoylprotein + Nicotinamide adenine dinucleotide - reduced | cytosol | 1.8.1.4 | g.207058.CDS.579 or (g.207058.CDS.1505 and g.207058.CDS.2110) or (g.207058.CDS.2110 and unknown genes | -
glycine C-acetyltransferase | Acetyl-CoA + Glycine <=> L-2-amino-3-oxobutanoic acid + Coenzyme A | cytosol | 2.3.1.29, 2.3.1.37 | g.207058.CDS.1115 | -
Threonine Synthase | Water + O-phosphonato-L-homoserine(2-) => hydrogenphosphate + L-threonine | cytosol | 4.2.3.1 | g.207058.CDS.35 | -
Threonine aldolase | L-threonine => acetaldehyde + Glycine | cytosol | - | g.207058.CDS.2399 | -
L-threonine dehydrogenase | Nicotinamide adenine dinucleotide + L-threonine => L-2-amino-3-oxobutanoic acid + proton + Nicotinamide adenine dinucleotide - reduced | cytosol | 1.1.1.103 | g.207058.CDS.1363 or g.207058.CDS.1363 | -
L-Threonine Deaminase | L-threonine => 2-Oxobutanoate + Ammonium | cytosol | 4.3.1.19 | - | -

Subsystem: Glycine, serine, alanine, and threonine metabolism